One subsystem of AGORA2 Pseudomonas aeruginosa 2192, a genome-scale metabolic model of Pseudomonas aeruginosa 2192, version 2.01: 5 reactions and 2 genes.
Reactions are grouped by the subsystem they have in other AGORA2 strains.

1. GD1b synthase
   CMP-N-acetyl-beta-neuraminate(2-) + ganglioside GM1 ⇌ CMP + GD1b + proton  (cytoplasm)
   Genes: PA2G_RS17920

2. GD2 synthase
   N-Acetyl-D-galactosaminyl-1,4-beta-N-acetylneuraminyl-2,3-alpha-D- galactosyl-1,4-beta-D-glucosylceramide + CMP-N-acetyl-beta-neuraminate(2-) ⇌ CMP + GD2 + proton  (cytoplasm)
   Genes: PA2G_RS17920

3. GQ1 synthase
   CMP-N-acetyl-beta-neuraminate(2-) + GT1a ⇌ CMP + GQ1 + proton  (cytoplasm)
   Genes: PA2G_RS17920

4. GT1b synthase
   CMP-N-acetyl-beta-neuraminate(2-) + N-acetylneuraminosyl-D-galactosyl-N-acetyl-D-galactosaminyl-(N-acetylneuraminosyl)-D-galactosyl-D-glucosylceramide dianion ⇌ CMP + GT1b + proton  (cytoplasm)
   Genes: PA2G_RS17920

5. Sialidase, Cytosol (Neu2)
   GT1b + Water → N-acetylneuraminate + GD1b  (cytoplasm)
   Genes: WP_004349108.1

Genes: PA2G_RS17920, WP_004349108.1

Subsystem: O-glycan degradation